Phenylalanine metabolism in Campylobacter hyointestinalis subsp. hyointestinalis LMG 9260
Subsystem of 1031746.3 (emmamglass/PATHGENN), a genome-scale metabolic model of Campylobacter hyointestinalis subsp. hyointestinalis LMG 9260. It holds 8 reactions and 10 genes.
The model file names no subsystems; reactions are grouped by the subsystem or pathway that their identifiers have in BiGG, VMH, KEGG or MetaCyc, so a group may be only a fragment of its pathway.
Identifiers like crx:CRECT_1183 are KEGG genes, often of other species, which seem to stand in for this genome's matching genes.

1. 2-hydroxy-6-ketononotrienedioate hydrolase, EC 3.7.1.-, 3.7.1.14
   2-Hydroxy-6-ketononatrienedioate + H2O → Oxopent-4-enoate + H+ + Fumarate  (cytosol)
   Genes: crx:CRECT_1183

2. 2-Hydroxy-6-Oxonona-2,4-Diene-1,9-Dioate Succinylhydrolase, EC 3.7.1.-, 3.7.1.14
   2-Hydroxy-6-oxonona-2,4-diene-1,9-dioate + H2O → Succinate + H+ + Oxopent-4-enoate  (cytosol)
   Genes: crx:CRECT_1183

3. 2-phenylacetamide amidohydrolase, EC 3.5.1.4
   2-Phenylacetamide + H2O + H+ ⇌ NH3 + PACT  (cytosol)
   Genes: lagg:B0E33_10030

4. Phenylacetate-Coa Ligase, EC 6.2.1.30
   ATP + CoA + PACT → PPi + AMP + 2 H+ + Phenylacetyl-CoA  (cytosol)
   Genes: dwd:DSCW_47150 or dalk:DSCA_28400 or dba:Dbac_1405

5. phenylacetyl-CoA:quinone oxidoreductase, EC 1.17.5.1
   Phenylacetyl-CoA + H2O + 2 Chinone ⇌ Phenylglyoxylyl-CoA + 2 Quinol  (cytosol)
   Genes: azi:AzCIB_2844 or azo:azo1947

6. phenylglyoxylyl-CoA hydrolase, EC 3.1.2.25
   H2O + Phenylglyoxylyl-CoA → CoA + H+ + Benzoylformate  (cytosol)
   Genes: azi:AzCIB_2844 or azo:azo1947

7. Phenylalanine Transaminase, EC 2.6.1.1, 2.6.1.5, 2.6.1.57
   L-Glutamate + Phenylpyruvate ⇌ 2-Oxoglutarate + L-Phenylalanine  (cytosol)
   Genes: chyo:CHH_0959 or chyo:CHH_0261

8. D-Phenylalanine:2-oxoglutarate aminotransferase, EC 2.6.1.21
   D-Phenylalanine + 2-Oxoglutarate ⇌ Phenylpyruvate + D-Glutamate  (cytosol)
   Genes: chyo:CHH_0491